One subsystem of 2702.422 (emmamglass/bacterialvaginosis_interactions), a genome-scale metabolic model of Gardnerella vaginalis: 4 reactions and 4 genes.
The model file names no subsystems; reactions are grouped by the subsystem or pathway that their identifiers have in BiGG, VMH, KEGG or MetaCyc, so a group may be only a fragment of its pathway.
The model names genes by KEGG entries, such as lagg:B0E33_10030. These are probably homologs, not this organism's own genes.

reaction | equation | compartment | EC | gene rule | PMID
Acylamide aminohydrolase | Benzamide + H2O => Benzoate + NH3 | cytosol | 3.5.1.4 | lagg:B0E33_10030 or vei:Veis_0353 | -
vanillin:NAD oxidoreductase | Vanillin + H2O + NAD <=> Vanillate + NADH + 2 H+ | cytosol | 1.2.1.67 | phr:C6569_00880 | -
nitrosobenzene:NADP+ oxidoreductase | Nitrobenzol + NADPH + H+ <=> Nitrosobenzene + H2O + NADP | cytosol | 1.7.1.- | ag:AAK26512 | -
hydroxylaminobenzene:NADP+ oxidoreductase | NADPH + H+ + Nitrosobenzene <=> N-Hydroxyarylamine + NADP | cytosol | 1.7.1.- | ag:AAK26512 | -

Subsystem: Aminobenzoate degradation